A KEGG organism pathway
Organism: Paenibacillus polymyxa M1 (Prokaryotes > Bacteria > Bacilli > Paenibacillus)
Derived from the reference map by orthology, which does not show that the pathway is active here.

[Genes]
  mfd (PPM_0038): transcription-repair-coupling factor TRCF; ATP-dependent helicase mfd [K03723; EC 5.6.2.4]
  uvrA (PPM_4517): UvrABC system protein A UvrA protein [K03701]
  uvrB1 (PPM_4518): UvrABC system protein B Protein uvrB [K03702]
  uvrC1 (PPM_4078): UvrABC system protein C Protein uvrC [K03703]
  yjcD (PPM_0562): ATP-dependent DNA helicase, UvrD/REP family [K03657; EC 5.6.2.4]
  yvgS (PPM_1786): helicase, UvrD/Rep family [K03657; EC 5.6.2.4]
  uvrD (PPM_3839): UvrD/Rep helicase family protein [K03657; EC 5.6.2.4]
  pcrA3 (PPM_4490): DNA helicase II / ATP-dependent DNA helicase PcrA [K03657; EC 5.6.2.4]
  polA (PPM_1584): DNA polymerase I [K02335; EC 2.7.7.7]
  ligA3 (PPM_4489): NAD-dependent DNA ligase LigA [K01972; EC 6.5.1.2]
  xpB (PPM_3149): tFIIH basal transcription factor complex helicase XPB subunit DNA excision repair protein ERCC-3 [K10843; EC 5.6.2.4]
  uvrB3 (PPM_4768): DEAD_2 domain protein [K10844; EC 5.6.2.3]

Name of this pathway: Nucleotide excision repair - Paenibacillus polymyxa M1
KEGG pathway ppo03420
Class: Genetic Information Processing > Replication and repair
